Pathway: Galactose metabolism - Staphylococcus aureus subsp. aureus 11819-97 (CA-MRSA)
KEGG pathway suz00052
Organism: Staphylococcus aureus subsp. aureus 11819-97 (CA-MRSA) (Prokaryotes > Bacteria > Bacilli > Staphylococcus)
The steps and any description are KEGG's general ones. This genome's genes are matched to them by orthology.
Class: Metabolism > Carbohydrate metabolism

[Galactose degradation, Leloir pathway, galactose => alpha-D-glucose-1P (module M00632, partly present)]
1) D-Galactose <=> alpha-D-Galactose (R10619, EC 5.1.3.3). Catalysed by aldose 1-epimerase: MS7_2357.
2) alpha-D-Galactose => alpha-D-Galactose 1-phosphate. Reaction R01092. No gene is listed for this step.
3) alpha-D-Galactose 1-phosphate + UDP-glucose <=> UDP-alpha-D-galactose + D-Glucose 1-phosphate. Reaction R00955. No gene is listed for this step.
4) UDP-alpha-D-galactose <=> UDP-glucose. UDP-glucose <=> UDP-alpha-D-galactose (R00291, EC 5.1.3.2). Catalysed by UDP-glucose 4-epimerase: MS7_0119.

[Further reactions]
* D-Tagatose 6-phosphate <=> D-Tagatose 1,6-bisphosphate. D-Tagatose 6-phosphate + ATP <=> D-Tagatose 1,6-bisphosphate + ADP (R03236, EC 2.7.1.11, 2.7.1.144). Catalysed by 6-phosphofructokinase 1: pfkA (MS7_1705); tagatose 6-phosphate kinase: lacC (MS7_2216).
* D-Tagatose 1,6-bisphosphate <=> Glycerone phosphate + D-Glyceraldehyde 3-phosphate (R01069, EC 4.1.2.40). Catalysed by tagatose 1,6-diphosphate aldolase: lacD (MS7_2215).
* D-Tagatose 6-phosphate <=> D-Tagatose 1,6-bisphosphate. CTP + D-Tagatose 6-phosphate <=> CDP + D-Tagatose 1,6-bisphosphate (R03237, EC 2.7.1.11). Catalysed by 6-phosphofructokinase 1: pfkA.
* D-Tagatose 6-phosphate <=> D-Tagatose 1,6-bisphosphate. UTP + D-Tagatose 6-phosphate <=> UDP + D-Tagatose 1,6-bisphosphate (R03238, EC 2.7.1.11). Catalysed by 6-phosphofructokinase 1: pfkA.
* D-Tagatose 6-phosphate <=> D-Tagatose 1,6-bisphosphate. ITP + D-Tagatose 6-phosphate <=> IDP + D-Tagatose 1,6-bisphosphate (R03239, EC 2.7.1.11). Catalysed by 6-phosphofructokinase 1: pfkA.
* Galactitol => Galactitol 1-phosphate. Galactitol + Protein N(pi)-phospho-L-histidine <=> Galactitol 1-phosphate + Protein histidine (R05570, EC 2.7.1.200). Catalysed by galactitol PTS system EIIA component: MS7_0233; galactitol PTS system EIIB component: MS7_0234; galactitol PTS system EIIC component: MS7_0235.
* alpha-D-Glucose <=> alpha-D-Glucose 6-phosphate. ATP + alpha-D-Glucose <=> ADP + alpha-D-Glucose 6-phosphate (R01786, EC 2.7.1.2). Catalysed by glucokinase: MS7_1564.
* Lactose => Lactose 6'-phosphate. Protein N(pi)-phospho-L-histidine + Lactose <=> Protein histidine + Lactose 6'-phosphate (R04393, EC 2.7.1.207). Catalysed by lactose PTS system EIIA component: lacF (MS7_2214); lactose PTS system EIICB component: lacE (MS7_2213).
* Lactose 6'-phosphate => D-Galactose 6-phosphate. Lactose 6'-phosphate + H2O <=> beta-D-Glucose + D-Galactose 6-phosphate (R03256, EC 3.2.1.85). Catalysed by 6-phospho-beta-galactosidase: lacG (MS7_2212).
* D-Galactose 6-phosphate <=> D-Tagatose 6-phosphate (R03240, EC 5.3.1.26). Catalysed by galactose-6-phosphate isomerase: lacB (MS7_2217), lacA (MS7_2218).
* Sucrose => D-Glucose + D-Fructose. Sucrose + H2O <=> D-Fructose + D-Glucose (R00801, EC 3.2.1.20, 3.2.1.26). Catalysed by alpha-glucosidase: malA (MS7_1525); beta-fructofuranosidase: MS7_2052.
* Raffinose => Melibiose. Raffinose + H2O <=> Melibiose + D-Fructose (R02410, EC 3.2.1.26). Catalysed by beta-fructofuranosidase: MS7_2052.
* Stachyose => D-Gal alpha 1->6D-Gal alpha 1->6D-Glucose. Stachyose + H2O <=> D-Gal alpha 1->6D-Gal alpha 1->6D-Glucose + D-Fructose (R03635, EC 3.2.1.26). Catalysed by beta-fructofuranosidase: MS7_2052.
* D-Glucose 1-phosphate <=> UDP-glucose. UTP + D-Glucose 1-phosphate <=> Diphosphate + UDP-glucose (R00289, EC 2.7.7.9). Catalysed by UTP--glucose-1-phosphate uridylyltransferase: galU (MS7_2503).
* D-Glucose 1-phosphate <=> alpha-D-Glucose 6-phosphate (R00959, EC 5.4.2.2). Catalysed by phosphoglucomutase: pgcA (MS7_2497).
